# Metabolic pathways - Amycolatopsis sp. CA-230715 (part 6 of 8)
KEGG pathway amyz01100
Organism: Amycolatopsis sp. CA-230715 (Prokaryotes > Bacteria > Actinomycetota > Amycolatopsis)
Derived from the reference map by orthology, which does not show that the pathway is active here.
Only part of this genome's gene assignments is listed here.

[Further reactions]
  Butanoyl-CoA <=> Crotonoyl-CoA. Butanoyl-CoA + NADP+ <=> Crotonoyl-CoA + NADPH + H+ (R09738, EC 1.3.1.86). Catalysed by crotonyl-CoA reductase: ccr_3 (HUW46_05277), ccr_4 (HUW46_06157).
  3-Oxopropanoate <=> beta-Alanine. beta-Alanine + 2-Oxoglutarate <=> 3-Oxopropanoate + L-Glutamate (R00908, EC 2.6.1.19). Catalysed by 4-aminobutyrate aminotransferase: davT_1, davT_2; 4-aminobutyrate aminotransferase / (S)-3-amino-2-methylpropionate transaminase / 5-aminovalerate transaminase: gabT_1, gabT_2.
  Methylmalonate <=> (R)-Methylmalonyl-CoA. Methylmalonate + CoA + ATP <=> (R)-Methylmalonyl-CoA + AMP + Diphosphate (R03383, EC 6.2.1.-). Catalysed by malonyl-CoA/methylmalonyl-CoA synthetase: lcfB_6 (HUW46_03012).
  Propanoyl-CoA <=> 2-Methylacetoacetyl-CoA. Propanoyl-CoA + Acetyl-CoA <=> CoA + 2-Methylacetoacetyl-CoA (R00927, EC 2.3.1.16). Catalysed by acetyl-CoA acyltransferase: paaJ_1, fadA5_1, fadA5_2, fadA_1, pcaF.
  Propanoyl-CoA <=> Enzyme N6-(S-propyldihydrolipoyl)lysine. Propanoyl-CoA + Enzyme N6-(dihydrolipoyl)lysine <=> CoA + Enzyme N6-(S-propyldihydrolipoyl)lysine (R10998, EC 2.3.1.168). Catalysed by 2-oxoisovalerate dehydrogenase E2 component (dihydrolipoyl transacylase): pdhC.
  Fumarate <=> L-Aspartate. L-Aspartate <=> Fumarate + Ammonia (R00490, EC 4.3.1.1). Catalysed by aspartate ammonia-lyase: aspA (HUW46_06565).
  L-Glutamate <=> L-Glutamine. L-Glutamine + H2O <=> L-Glutamate + Ammonia (R00256, EC 3.5.1.2, 6.3.5.5). Catalysed by carbamoyl-phosphate synthase large subunit: carB; carbamoyl-phosphate synthase small subunit: carA; phosphoribosylformylglycinamidine synthase subunit PurQ / glutaminase: purQ.
  L-Glutamate <=> D-Glutamate (R00260, EC 5.1.1.3). Catalysed by glutamate racemase: murI (HUW46_06036).
  2-Oxoglutarate <=> L-Glutamate. 2 L-Glutamate + NADP+ <=> L-Glutamine + 2-Oxoglutarate + NADPH + H+ (R00114, EC 1.4.1.13). Catalysed by glutamate synthase (NADPH) large chain: gltB_1, gltB_2; glutamate synthase (NADPH) small chain: gltD_1, gltD_2.
  L-Glutamate <=> (S)-1-Pyrroline-5-carboxylate. (S)-1-Pyrroline-5-carboxylate + NAD+ + 2 H2O <=> L-Glutamate + NADH + H+ (R00707, EC 1.2.1.88). Catalysed by 1-pyrroline-5-carboxylate dehydrogenase: rocA, rocA1.
  2-Oxoglutarate <=> L-Glutamate. L-Glutamate + NAD+ + H2O <=> 2-Oxoglutarate + Ammonia + NADH + H+ (R00243, EC 1.4.1.2, 1.4.1.3). Catalysed by glutamate dehydrogenase (NAD(P)+): gluD; glutamate dehydrogenase: gdh_2 (HUW46_06897).
  Glycine + 2-Oxoglutarate <=> Glyoxylate + L-Glutamate. Glycine + H2O + Oxygen <=> Glyoxylate + Ammonia + Hydrogen peroxide (R00366, EC 1.4.3.3). Catalysed by D-amino-acid oxidase: aao_1 (HUW46_00221), aao_2 (HUW46_08167).
  Glyoxylate <=> 2-Hydroxy-3-oxopropanoate. 2 Glyoxylate <=> 2-Hydroxy-3-oxopropanoate + CO2 (R00013, EC 4.1.1.47). Catalysed by tartronate-semialdehyde synthase: gcl (HUW46_06355).
  (4R)-4-Hydroxy-2-oxoglutarate <=> L-erythro-4-Hydroxyglutamate. L-erythro-4-Hydroxyglutamate + 2-Oxoglutarate <=> (4R)-4-Hydroxy-2-oxoglutarate + L-Glutamate (R05052, EC 2.6.1.1). Catalysed by aspartate aminotransferase: aspB, dapL_2.
  L-erythro-4-Hydroxyglutamate <=> L-1-Pyrroline-3-hydroxy-5-carboxylate. L-1-Pyrroline-3-hydroxy-5-carboxylate + NAD+ + 2 H2O <=> L-erythro-4-Hydroxyglutamate + NADH + H+ (R04444, EC 1.2.1.88). Catalysed by 1-pyrroline-5-carboxylate dehydrogenase: rocA, rocA1.
  L-erythro-4-Hydroxyglutamate <=> L-1-Pyrroline-3-hydroxy-5-carboxylate. L-1-Pyrroline-3-hydroxy-5-carboxylate + NADP+ + 2 H2O <=> L-erythro-4-Hydroxyglutamate + NADPH + H+ (R04445, EC 1.2.1.88). Catalysed by 1-pyrroline-5-carboxylate dehydrogenase: rocA, rocA1.
  L-erythro-4-Hydroxyglutamate <=> L-4-Hydroxyglutamate semialdehyde. L-erythro-4-Hydroxyglutamate + NADH + H+ <=> L-4-Hydroxyglutamate semialdehyde + NAD+ + H2O (R05051, EC 1.2.1.88). Catalysed by 1-pyrroline-5-carboxylate dehydrogenase: rocA, rocA1.
  Hydroxypyruvate <=> 2-Hydroxy-3-oxopropanoate (R01394, EC 5.3.1.22). Catalysed by hydroxypyruvate isomerase: hyi (HUW46_06353).
  Glycine <=> L-Threonine. L-Threonine <=> Glycine + Acetaldehyde (R00751, EC 4.1.2.48). Catalysed by threonine aldolase: ltaA (HUW46_04260).
  Pyruvate <=> (S)-Lactate. (S)-Lactate + 2 Ferricytochrome c <=> Pyruvate + 2 Ferrocytochrome c + 2 H+ (R00196, EC 1.1.2.3). Catalysed by L-lactate dehydrogenase (cytochrome): lldD (HUW46_06540).
  Acetate <=> Acetyl adenylate. ATP + Acetate <=> Diphosphate + Acetyl adenylate (R00316, EC 6.2.1.1). Catalysed by acetyl-CoA synthetase: acsA_1, acsA_3, acsA_5.
  Acetyl adenylate <=> Acetyl-CoA. Acetyl adenylate + CoA <=> AMP + Acetyl-CoA (R00236, EC 6.2.1.1). Catalysed by acetyl-CoA synthetase: acsA_1, acsA_3, acsA_5.
  Acetaldehyde <=> Acetate. Acetaldehyde + NAD+ + H2O <=> Acetate + NADH + H+ (R00710, EC 1.2.1.3). Catalysed by aldehyde dehydrogenase (NAD+): puuC_1, aldA, betB_3.
  Acetaldehyde <=> Acetate. Acetaldehyde + NADP+ + H2O <=> Acetate + NADPH + H+ (R00711, EC 1.2.1.-). Catalysed by aldehyde dehydrogenase: thcA (HUW46_05354).
  Acetyl phosphate <=> Acetate. Acetyl phosphate + H2O <=> Acetate + Orthophosphate (R00317, EC 3.6.1.7). Catalysed by acylphosphatase: acyP (HUW46_06314).
  Pyruvate <=> (S)-Lactate. (S)-Lactate + NAD+ <=> Pyruvate + NADH + H+ (R00703, EC 1.1.1.27). Catalysed by L-lactate dehydrogenase: ldh2 (HUW46_01375).
  L-Cysteate <=> 3-Sulfopyruvate. L-Cysteate + 2-Oxoglutarate <=> 3-Sulfopyruvate + L-Glutamate (R02433, EC 2.6.1.1). Catalysed by aspartate aminotransferase: aspB, dapL_2.
  D-Alanine <=> D-Alanyl-D-alanine. ATP + 2 D-Alanine <=> ADP + Orthophosphate + D-Alanyl-D-alanine (R01150, EC 6.3.2.4). Catalysed by D-alanine-D-alanine ligase: ddl_1 (HUW46_03905), ddl_2 (HUW46_06253).
  L-Cysteine <=> D-Cysteine (R00903, EC 5.1.1.10). Catalysed by amino-acid racemase: ygeA.
  Pyruvate <=> Acetate. Pyruvate + Ubiquinone + H2O <=> Acetate + Ubiquinol + CO2 (R03145, EC 1.2.5.1). Catalysed by pyruvate dehydrogenase (quinone): poxB (HUW46_01703), ydaP (HUW46_09544).
  3-Sulfinylpyruvate <=> 3-Sulfino-L-alanine. 3-Sulfino-L-alanine + 2-Oxoglutarate <=> 3-Sulfinylpyruvate + L-Glutamate (R02619, EC 2.6.1.1). Catalysed by aspartate aminotransferase: aspB, dapL_2.
  L-Cysteine + [Enzyme]-cysteine <=> [Enzyme]-S-sulfanylcysteine. [Enzyme]-cysteine + L-Cysteine <=> [Enzyme]-S-sulfanylcysteine + L-Alanine (R07460, EC 2.8.1.7). Catalysed by cysteine desulfurase: iscS_1 (HUW46_00185), iscS_2 (HUW46_06783).
  3-Sulfino-L-alanine <=> Hypotaurine. 3-Sulfino-L-alanine <=> Hypotaurine + CO2 (R02466, EC 4.1.1.15). Catalysed by glutamate decarboxylase: gadA.
  Taurine <=> L-Cysteate. L-Cysteate <=> Taurine + CO2 (R01682, EC 4.1.1.15). Catalysed by glutamate decarboxylase: gadA.
  Sulfoacetaldehyde <=> Acetyl phosphate. Sulfoacetaldehyde + Orthophosphate <=> Acetyl phosphate + Sulfite (R05651, EC 2.3.3.15). Catalysed by sulfoacetaldehyde acetyltransferase: xsc (HUW46_08765).
  Mercaptopyruvate <=> L-Cysteine. L-Cysteine + 2-Oxoglutarate <=> Mercaptopyruvate + Glutamate (R00896, EC 2.6.1.1). Catalysed by aspartate aminotransferase: aspB, dapL_2.
  Phosphoenolpyruvate <=> Enolpyruvoyl-2-diphospho-5'-guanosine. Phosphoenolpyruvate + GTP <=> Enolpyruvoyl-2-diphospho-5'-guanosine + Diphosphate (R12646, EC 2.7.7.105). Catalysed by 2-phospho-L-lactate/phosphoenolpyruvate guanylyltransferase: cofC_2.
  Enolpyruvoyl-2-diphospho-5'-guanosine <=> Dehydro coenzyme F420-0. Enolpyruvoyl-2-diphospho-5'-guanosine + 7,8-Didemethyl-8-hydroxy-5-deazariboflavin <=> GMP + Dehydro coenzyme F420-0 (R12648, EC 2.7.8.28). Catalysed by LPPG:FO 2-phospho-L-lactate transferase: cofD.
  Dehydro coenzyme F420-0 <=> Coenzyme F420-0. Coenzyme F420-0 + FMN <=> Dehydro coenzyme F420-0 + Reduced FMN (R12720, EC 1.3.8.17). Catalysed by dehydro coenzyme F420 reductase / coenzyme F420-0:L-glutamate ligase / coenzyme F420-1:gamma-L-glutamate ligase: fbiB_1.
  Oxaloacetate <=> L-Aspartate. L-Aspartate + H2O + Oxygen <=> Oxaloacetate + Ammonia + Hydrogen peroxide (R00357, EC 1.4.3.16). Catalysed by L-aspartate oxidase: nadB.
  Glycine <=> N,N-Dimethylglycine. 2 S-Adenosyl-L-methionine + Glycine <=> 2 S-Adenosyl-L-homocysteine + N,N-Dimethylglycine (R10060, EC 2.1.1.156). Catalysed by glycine/sarcosine/dimethylglycine N-methyltransferase: HUW46_08206.
  2-Oxoglutarate <=> Succinyl-CoA. 2-Oxoglutarate + CoA + NAD+ <=> Succinyl-CoA + CO2 + NADH + H+ (R08549, EC 1.2.1.105). Catalysed by dihydrolipoyl dehydrogenase: pdhD, lpdC; multifunctional 2-oxoglutarate metabolism enzyme: kgd.
  D-Glutamate <=> D-Glutamine. D-Glutamine + H2O <=> D-Glutamate + Ammonia (R01579, EC 3.5.1.2). Catalysed by phosphoribosylformylglycinamidine synthase subunit PurQ / glutaminase: purQ.
  L-Glutamine <=> D-Glutamine (R00579, EC 5.1.1.10). Catalysed by amino-acid racemase: ygeA.
  (3S)-Citramalyl-CoA <=> (S)-2-Methylmalate. Succinyl-CoA + (S)-2-Methylmalate <=> Succinate + (3S)-Citramalyl-CoA (R03154, EC 2.8.3.22). Catalysed by itaconate CoA-transferase: uctC_1 (HUW46_01709).
  trans,trans-Farnesyl diphosphate <=> (1E,4S,5E,7R)-Germacra-1(10),5-dien-11-ol. trans,trans-Farnesyl diphosphate + H2O <=> (1E,4S,5E,7R)-Germacra-1(10),5-dien-11-ol + Diphosphate (R07647, EC 4.2.3.22). Catalysed by germacradienol/geosmin synthase: cyc2 (HUW46_00589).
  5'-Methylthioadenosine <=> 5'-S-Methyl-5'-thioinosine. 5'-Methylthioadenosine + H2O <=> 5'-S-Methyl-5'-thioinosine + Ammonia (R09660, EC 3.5.4.31). Catalysed by 5-methylthioadenosine/S-adenosylhomocysteine deaminase: mtaD_1 (HUW46_03987).
  2-Methylpropanoyl-CoA <=> 2-Methylprop-2-enoyl-CoA. 2-Methylpropanoyl-CoA + Acceptor <=> 2-Methylprop-2-enoyl-CoA + Reduced acceptor (R02661, EC 1.3.8.1, 1.3.8.5, 1.3.8.7). Catalysed by butyryl-CoA dehydrogenase: pigA_1, mmgC_9; acyl-CoA dehydrogenase: mmgC_4; short-chain 2-methylacyl-CoA dehydrogenase: acdA_3 (HUW46_05770).
  2-Methylprop-2-enoyl-CoA <=> (S)-3-Hydroxyisobutyryl-CoA. 2-Methylprop-2-enoyl-CoA + H2O <=> (S)-3-Hydroxyisobutyryl-CoA (R04224, EC 4.2.1.17). Catalysed by enoyl-CoA hydratase: HUW46_06643; 3-hydroxyacyl-CoA dehydrogenase / enoyl-CoA hydratase / 3-hydroxybutyryl-CoA epimerase: fadJ_3.
  (S)-3-Hydroxyisobutyrate <=> (S)-Methylmalonate semialdehyde. (S)-3-Hydroxyisobutyrate + NAD+ <=> (S)-Methylmalonate semialdehyde + NADH + H+ (R05066, EC 1.1.1.31). Catalysed by 3-hydroxyisobutyrate dehydrogenase: mmsB (HUW46_01891), garR_3 (HUW46_07134), yihU (HUW46_07744).
  (S)-Methylmalonate semialdehyde <=> Propanoyl-CoA. (S)-Methylmalonate semialdehyde + CoA + NAD+ <=> Propanoyl-CoA + CO2 + NADH + H+ (R00935, EC 1.2.1.27). Catalysed by malonate-semialdehyde dehydrogenase (acetylating) / methylmalonate-semialdehyde dehydrogenase: bauC_1, bauC_2.
  (S)-Methylmalonate semialdehyde <=> Methylmalonate. (S)-Methylmalonate semialdehyde + NAD+ + H2O <=> Methylmalonate + NADH + H+ (R03869, EC 1.2.1.3). Catalysed by aldehyde dehydrogenase (NAD+): puuC_1, aldA, betB_3.
  (S)-Methylmalonate semialdehyde <=> L-3-Aminoisobutanoate. L-3-Aminoisobutanoate + 2-Oxoglutarate <=> (S)-Methylmalonate semialdehyde + L-Glutamate (R04188, EC 2.6.1.22). Catalysed by 4-aminobutyrate aminotransferase / (S)-3-amino-2-methylpropionate transaminase / 5-aminovalerate transaminase: gabT_1, gabT_2.
  2-Methylpropanoyl-CoA <=> [Dihydrolipoyllysine-residue (2-methylpropanoyl)transferase] S-(2-methylpropanoyl)dihydrolipoyllysine. 2-Methylpropanoyl-CoA + Enzyme N6-(dihydrolipoyl)lysine <=> CoA + [Dihydrolipoyllysine-residue (2-methylpropanoyl)transferase] S-(2-methylpropanoyl)dihydrolipoyllysine (R02662, EC 2.3.1.168). Catalysed by 2-oxoisovalerate dehydrogenase E2 component (dihydrolipoyl transacylase): pdhC.
  D-Phenylalanine <=> Phenylpyruvate. D-Phenylalanine + H2O + Quinone <=> Phenylpyruvate + Ammonia + Hydroquinone (R01374, EC 1.4.5.1). Catalysed by D-amino-acid dehydrogenase: dadA1 (HUW46_01984).
  2-Phenylacetamide <=> Phenylacetic acid. 2-Phenylacetamide + H2O <=> Phenylacetic acid + Ammonia (R02540, EC 3.5.1.4). Catalysed by amidase: aam_1 (HUW46_02051), amiA2 (HUW46_03372), amiD_1 (HUW46_04686), amiB2 (HUW46_05526), gatA_1 (HUW46_06088), amiE (HUW46_07367), amdA (HUW46_08691).
  L-Phenylalanine <=> 2-Phenylacetamide. L-Phenylalanine + Oxygen <=> 2-Phenylacetamide + CO2 (R00698, EC 1.11.1.21). Catalysed by catalase-peroxidase: katG (HUW46_08723), katG2 (HUW46_09541).
  (S)-4-Hydroxymandelate <=> 4-Hydroxyphenylglyoxylate. (S)-4-Hydroxymandelate + Oxygen <=> 4-Hydroxyphenylglyoxylate + Hydrogen peroxide (R06633, EC 1.1.3.46). Catalysed by 4-hydroxymandelate oxidase: hmo_1 (HUW46_00117), hmo_2 (HUW46_07562).
  Mandelonitrile <=> Prunasin. Prunasin + H2O <=> Mandelonitrile + D-Glucose (R02558, EC 3.2.1.21). Catalysed by beta-glucosidase: HUW46_02763, bglB (HUW46_06697), nagZ_3 (HUW46_06792); beta-glucosidase: bglA_2 (HUW46_03769), bglA_3 (HUW46_04661).
  Prunasin <=> Amygdalin. Prunasin + D-Glucose <=> Amygdalin + H2O (R02985, EC 3.2.1.21). Catalysed by beta-glucosidase: HUW46_02763, bglB, nagZ_3; beta-glucosidase: bglA_2, bglA_3.
  Quercetin <=> Isoquercitrin. Isoquercitrin + H2O <=> Quercetin + beta-D-Glucose (R13065, EC 3.2.1.21). Catalysed by beta-glucosidase: HUW46_02763, bglB, nagZ_3; beta-glucosidase: bglA_2, bglA_3.
  4-Coumaryl alcohol <=> p-Hydroxyphenyl lignin (R04007, EC 1.11.1.21). Catalysed by catalase-peroxidase: katG, katG2.
  Coniferyl alcohol <=> Guaiacyl lignin (R02596, EC 1.11.1.21). Catalysed by catalase-peroxidase: katG, katG2.
  Sinapyl alcohol <=> Syringyl lignin (R03919, EC 1.11.1.21). Catalysed by catalase-peroxidase: katG, katG2.
  Itaconate <=> Itaconyl-CoA. ATP + Itaconate + CoA <=> ADP + Orthophosphate + Itaconyl-CoA (R02404, EC 6.2.1.5). Catalysed by succinyl-CoA synthetase alpha subunit: sucD_1, sucD_2; succinyl-CoA synthetase beta subunit: sucC_1, sucC_2.
  Itaconate <=> Itaconyl-CoA. Succinyl-CoA + Itaconate <=> Succinate + Itaconyl-CoA (R02407, EC 2.8.3.-). Catalysed by itaconate CoA-transferase: uctC_1.
  2-Deoxy-5-keto-D-gluconic acid 6-phosphate <=> 2-Deoxy-5-keto-D-gluconic acid. 2-Deoxy-5-keto-D-gluconic acid + ATP <=> 2-Deoxy-5-keto-D-gluconic acid 6-phosphate + ADP (R05661, EC 2.7.1.92). Catalysed by 5-dehydro-2-deoxygluconokinase: iolC_1 (HUW46_01614).
  D-Fructose 6-phosphate <=> D-Fructose 1,6-bisphosphate. Diphosphate + D-Fructose 6-phosphate <=> Orthophosphate + D-Fructose 1,6-bisphosphate (R00764, EC 2.7.1.90). Catalysed by ATP-dependent phosphofructokinase / diphosphate-dependent phosphofructokinase: pfp.
  D-Ribulose 5-phosphate <=> D-Ribulose. ATP + D-Ribulose <=> ADP + D-Ribulose 5-phosphate (R01526, EC 2.7.1.47). Catalysed by D-ribulokinase: psk (HUW46_07083).
  GTP <=> Guanosine 3'-diphosphate 5'-triphosphate. ATP + GTP <=> AMP + Guanosine 3'-diphosphate 5'-triphosphate (R00429, EC 2.7.6.5). Catalysed by GTP diphosphokinase / guanosine-3',5'-bis(diphosphate) 3'-diphosphatase: relA (HUW46_07666); GTP pyrophosphokinase: ywaC (HUW46_01092).
  Guanosine 3'-diphosphate 5'-triphosphate <=> Guanosine 3',5'-bis(diphosphate). Guanosine 3'-diphosphate 5'-triphosphate + H2O <=> Guanosine 3',5'-bis(diphosphate) + Orthophosphate (R03409, EC 3.6.1.11, 3.6.1.40). Catalysed by exopolyphosphatase / guanosine-5'-triphosphate,3'-diphosphate pyrophosphatase: ppx_1 (HUW46_00351), ppx_2 (HUW46_03325), ppx2 (HUW46_05456).
  Guanosine 3',5'-bis(diphosphate) <=> GDP. Guanosine 3',5'-bis(diphosphate) + H2O <=> GDP + Diphosphate (R00336, EC 3.1.7.2). Catalysed by GTP diphosphokinase / guanosine-3',5'-bis(diphosphate) 3'-diphosphatase: relA.
  Guanine <=> GMP. GMP + Diphosphate <=> Guanine + 5-Phospho-alpha-D-ribose 1-diphosphate (R01229, EC 2.4.2.8). Catalysed by hypoxanthine phosphoribosyltransferase: hpt (HUW46_04862).
  Xanthine <=> Xanthosine 5'-phosphate. Xanthosine 5'-phosphate + Diphosphate <=> Xanthine + 5-Phospho-alpha-D-ribose 1-diphosphate (R02142, EC 2.4.2.8). Catalysed by hypoxanthine phosphoribosyltransferase: hpt.
  Xanthosine 5'-phosphate <=> Xanthosine. Xanthosine 5'-phosphate + H2O <=> Xanthosine + Orthophosphate (R02719, EC 3.1.3.5). Catalysed by 5'-nucleotidase: yhcR; 5'-nucleotidase: hdpA.
  Xanthosine <=> Xanthine. Xanthosine + Orthophosphate <=> Xanthine + alpha-D-Ribose 1-phosphate (R02297, EC 2.4.2.1). Catalysed by purine-nucleoside phosphorylase: punA.
  Deoxyguanosine <=> dGMP. dGMP + H2O <=> Deoxyguanosine + Orthophosphate (R01968, EC 3.1.3.5). Catalysed by 5'-nucleotidase: yhcR; 5'-nucleotidase: hdpA.
  Deoxyguanosine <=> Guanine. Deoxyguanosine + Orthophosphate <=> Guanine + 2-Deoxy-D-ribose 1-phosphate (R01969, EC 2.4.2.1). Catalysed by purine-nucleoside phosphorylase: punA.
  Dihydrofolate <=> Folate. Dihydrofolate + NAD+ <=> Folate + NADH + H+ (R02235, EC 1.5.1.3). Catalysed by dihydrofolate reductase: folA.
  Folate <=> Tetrahydrofolate. Tetrahydrofolate + 2 NAD+ <=> Folate + 2 NADH + 2 H+ (R00937, EC 1.5.1.3). Catalysed by dihydrofolate reductase: folA.
  Tetrahydrofolate <=> 10-Formyltetrahydrofolate. 10-Formyltetrahydrofolate + H2O <=> Formate + Tetrahydrofolate (R00944, EC 3.5.1.10). Catalysed by formyltetrahydrofolate deformylase: purU_1 (HUW46_03341), purU_2 (HUW46_08143).
  Tetrahydrofolate <=> 10-Formyltetrahydrofolate. L-Methionyl-tRNA + 10-Formyltetrahydrofolate <=> Tetrahydrofolate + N-Formylmethionyl-tRNA (R03940, EC 2.1.2.9). Catalysed by methionyl-tRNA formyltransferase: fmt_1 (HUW46_03167), fmt_2 (HUW46_07797).
  Tetrahydrofolate <=> 5,10-Methenyltetrahydrofolate. 5'-Phosphoribosylglycinamide + 5,10-Methenyltetrahydrofolate + H2O <=> 5'-Phosphoribosyl-N-formylglycinamide + Tetrahydrofolate (R04326, EC 2.1.2.2). Catalysed by phosphoribosylglycinamide formyltransferase 1: purN.
  Folate <=> Tetrahydrofolate. Tetrahydrofolate + 2 NADP+ <=> Folate + 2 NADPH + 2 H+ (R00940, EC 1.5.1.3). Catalysed by dihydrofolate reductase: folA.
  Dihydrofolate <=> Folate. Dihydrofolate + NADP+ <=> Folate + NADPH + H+ (R02236, EC 1.5.1.3). Catalysed by dihydrofolate reductase: folA.
  L-Methionine <=> Methanethiol. O-Acetyl-L-homoserine + Methanethiol <=> L-Methionine + Acetate (R00651, EC 2.5.1.49). Catalysed by O-acetylhomoserine (thiol)-lyase: mgl_1 (HUW46_05761), mdeA (HUW46_06361).
  AMP <=> Adenosine. ATP + Adenosine <=> ADP + AMP (R00185, EC 2.7.1.20). Catalysed by adenosine kinase: adoK (HUW46_01573).
  Adenosine <=> Adenine. Adenosine + Orthophosphate <=> Adenine + alpha-D-Ribose 1-phosphate (R01561, EC 2.4.2.1). Catalysed by purine-nucleoside phosphorylase: punA.
  AMP <=> Adenine. AMP + Diphosphate <=> Adenine + 5-Phospho-alpha-D-ribose 1-diphosphate (R00190, EC 2.4.2.7). Catalysed by adenine phosphoribosyltransferase: apt (HUW46_07665).
  3',5'-Cyclic AMP <=> AMP. 3',5'-Cyclic AMP + H2O <=> AMP (R00191, EC 3.1.4.53). Catalysed by 3',5'-cyclic-AMP phosphodiesterase: cpdA_2 (HUW46_06564).
  dADP <=> dAMP. ATP + dAMP <=> ADP + dADP (R01547, EC 2.7.4.3). Catalysed by adenylate kinase: adk.
  dAMP <=> Deoxyadenosine. dAMP + H2O <=> Deoxyadenosine + Orthophosphate (R02088, EC 3.1.3.5). Catalysed by 5'-nucleotidase: yhcR; 5'-nucleotidase: hdpA.
  Deoxyadenosine <=> Deoxyinosine. Deoxyadenosine + H2O <=> Deoxyinosine + Ammonia (R02556, EC 3.5.4.4). Catalysed by adenosine deaminase: add_1.
  Deoxyadenosine <=> Adenine. Deoxyadenosine + Orthophosphate <=> Adenine + 2-Deoxy-D-ribose 1-phosphate (R02557, EC 2.4.2.1). Catalysed by purine-nucleoside phosphorylase: punA.
  Dimethyl sulfone <=> Methanesulfonic acid. Dimethyl sulfone + 2 Reduced FMN + 2 Oxygen <=> Methanesulfonic acid + Formaldehyde + 2 FMN + 2 H2O (R10203, EC 1.14.14.35). Catalysed by dimethylsulfone monooxygenase: ssuD_5 (HUW46_02507).
  Methanesulfonic acid <=> Sulfite. Methanesulfonic acid + Reduced FMN + Oxygen <=> FMN + Sulfite + H2O + Formaldehyde (R10206, EC 1.14.14.34, 1.14.14.5). Catalysed by alkanesulfonate monooxygenase: ssuD_7 (HUW46_05443), msuD (HUW46_08240), ssuD_11 (HUW46_09027).
  L-Methionine <=> Methanethiol. L-Methionine + H2O <=> Methanethiol + Ammonia + 2-Oxobutanoate (R00654, EC 4.4.1.11). Catalysed by methionine-gamma-lyase: mgl_2 (HUW46_07655).
  Cob(I)yrinate a,c diamide <=> Adenosyl cobyrinate a,c diamide. Cob(I)yrinate a,c diamide + ATP <=> Adenosyl cobyrinate a,c diamide + Triphosphate (R05220, EC 2.5.1.17). Catalysed by cob(I)alamin adenosyltransferase: btuR.
  1-(5'-Phosphoribosyl)-5-amino-4-imidazolecarboxamide <=> 5-Amino-4-imidazolecarboxyamide. 1-(5'-Phosphoribosyl)-5-amino-4-imidazolecarboxamide + Diphosphate <=> 5-Amino-4-imidazolecarboxyamide + 5-Phospho-alpha-D-ribose 1-diphosphate (R04378, EC 2.4.2.7). Catalysed by adenine phosphoribosyltransferase: apt.
  Hypoxanthine <=> Deoxyinosine. Deoxyinosine + Orthophosphate <=> Hypoxanthine + 2-Deoxy-D-ribose 1-phosphate (R02748, EC 2.4.2.1). Catalysed by purine-nucleoside phosphorylase: punA.
  IMP <=> Hypoxanthine. IMP + Diphosphate <=> Hypoxanthine + 5-Phospho-alpha-D-ribose 1-diphosphate (R01132, EC 2.4.2.8). Catalysed by hypoxanthine phosphoribosyltransferase: hpt.
  IMP <=> GMP. IMP + Ammonia + NADP+ <=> GMP + NADPH + H+ (R01134, EC 1.7.1.7). Catalysed by GMP reductase: guaB1 (HUW46_05578).
  Dimethylallyl diphosphate <=> tRNA containing 6-isopentenyladenosine. Dimethylallyl diphosphate + tRNA adenine <=> Diphosphate + tRNA containing 6-isopentenyladenosine (R01122, EC 2.5.1.75). Catalysed by tRNA dimethylallyltransferase: miaA (HUW46_00992).
  3-Methyl-2-oxobutanoic acid <=> L-Valine. L-Valine + H2O + NAD+ <=> 3-Methyl-2-oxobutanoic acid + Ammonia + NADH + H+ (R01434, EC 1.4.1.23). Catalysed by valine dehydrogenase (NAD+): vdh (HUW46_01682).
  3-Methyl-2-oxobutanoic acid <=> [Dihydrolipoyllysine-residue (2-methylpropanoyl)transferase] S-(2-methylpropanoyl)dihydrolipoyllysine. 3-Methyl-2-oxobutanoic acid + Enzyme N6-(lipoyl)lysine <=> [Dihydrolipoyllysine-residue (2-methylpropanoyl)transferase] S-(2-methylpropanoyl)dihydrolipoyllysine + CO2 (R01701, EC 1.2.4.4). Catalysed by 2-oxoisovalerate dehydrogenase E1 component subunit alpha: bkdA; 2-oxoisovalerate dehydrogenase E1 component subunit beta: bkdB.
  2-Oxobutanoate <=> Propanoyl-CoA. 2 Oxidized ferredoxin + 2-Oxobutanoate + CoA <=> 2 Reduced ferredoxin + Propanoyl-CoA + CO2 + 2 H+ (R01199, EC 1.2.7.1). Catalysed by pyruvate ferredoxin oxidoreductase alpha subunit: porA; pyruvate ferredoxin oxidoreductase beta subunit: porB; 2-oxoisovalerate/pyruvate ferredoxin oxidoreductase gamma subunit: porC.
  2-Oxobutanoate <=> 2-(alpha-Hydroxypropyl)thiamine diphosphate. 2-Oxobutanoate + Thiamin diphosphate <=> 2-(alpha-Hydroxypropyl)thiamine diphosphate + CO2 (R10996, EC 1.2.4.4). Catalysed by 2-oxoisovalerate dehydrogenase E1 component subunit alpha: bkdA; 2-oxoisovalerate dehydrogenase E1 component subunit beta: bkdB.
  2-(alpha-Hydroxypropyl)thiamine diphosphate <=> Enzyme N6-(S-propyldihydrolipoyl)lysine. 2-(alpha-Hydroxypropyl)thiamine diphosphate + Enzyme N6-(lipoyl)lysine <=> Enzyme N6-(S-propyldihydrolipoyl)lysine + Thiamin diphosphate (R10997, EC 1.2.4.4). Catalysed by 2-oxoisovalerate dehydrogenase E1 component subunit alpha: bkdA; 2-oxoisovalerate dehydrogenase E1 component subunit beta: bkdB.
  (S)-3-Methyl-2-oxopentanoic acid <=> [Dihydrolipoyllysine-residue (2-methylpropanoyl)transferase] S-(2-methylbutanoyl)dihydrolipoyllysine. (S)-3-Methyl-2-oxopentanoic acid + Enzyme N6-(lipoyl)lysine <=> [Dihydrolipoyllysine-residue (2-methylpropanoyl)transferase] S-(2-methylbutanoyl)dihydrolipoyllysine + CO2 (R04225, EC 1.2.4.4). Catalysed by 2-oxoisovalerate dehydrogenase E1 component subunit alpha: bkdA; 2-oxoisovalerate dehydrogenase E1 component subunit beta: bkdB.
  (S)-3-Methyl-2-oxopentanoic acid <=> (S)-2-Methylbutanoyl-CoA. (S)-3-Methyl-2-oxopentanoic acid + CoA + 2 Oxidized ferredoxin <=> (S)-2-Methylbutanoyl-CoA + CO2 + 2 Reduced ferredoxin + H+ (R08567, EC 1.2.7.7). Catalysed by 2-oxoisovalerate/pyruvate ferredoxin oxidoreductase gamma subunit: porC.
  (S)-2-Methylbutanoyl-CoA <=> [Dihydrolipoyllysine-residue (2-methylpropanoyl)transferase] S-(2-methylbutanoyl)dihydrolipoyllysine. (S)-2-Methylbutanoyl-CoA + Enzyme N6-(dihydrolipoyl)lysine <=> CoA + [Dihydrolipoyllysine-residue (2-methylpropanoyl)transferase] S-(2-methylbutanoyl)dihydrolipoyllysine (R03174, EC 2.3.1.168). Catalysed by 2-oxoisovalerate dehydrogenase E2 component (dihydrolipoyl transacylase): pdhC.
  D-Fructose <=> D-Fructose 6-phosphate. ATP + D-Fructose <=> ADP + D-Fructose 6-phosphate (R00760, EC 2.7.1.4). Catalysed by fructokinase: scrK (HUW46_05200).
  D-Fructose 1-phosphate <=> Glycerone phosphate. D-Fructose 1-phosphate <=> Glycerone phosphate + D-Glyceraldehyde (R02568, EC 4.1.2.13). Catalysed by fructose-bisphosphate aldolase, class II: fbaA, fba; fructose-bisphosphate aldolase, class I: fbaB.
  alpha-D-Glucose <=> beta-D-Glucose (R01602, EC 5.1.3.3). Catalysed by aldose 1-epimerase: yihR_1, yihR_2.
  beta-D-Glucose <=> beta-D-Glucose 6-phosphate. ATP + beta-D-Glucose <=> ADP + beta-D-Glucose 6-phosphate (R01600, EC 2.7.1.2). Catalysed by glucokinase: glkA_1, glkA_2, mak.
  beta-D-Glucose <=> beta-D-Glucose 6-phosphate. Polyphosphate + beta-D-Glucose <=> Polyphosphate + beta-D-Glucose 6-phosphate (R02187, EC 2.7.1.63). Catalysed by polyphosphate glucokinase: ppgK.
  alpha-D-Glucose <=> Dextrin. Dextrin + H2O <=> D-Glucose + Dextrin (R01791, EC 3.2.1.3). Catalysed by glucoamylase: cga (HUW46_05030).
  alpha-D-Glucose 6-phosphate <=> alpha-D-Glucose. Protein N(pi)-phospho-L-histidine + D-Glucose <=> Protein histidine + alpha-D-Glucose 6-phosphate (R02738, EC 2.7.1.199). Catalysed by sugar PTS system EIIA component: crr (HUW46_07761).
  CMP <=> Cytidine. CMP + H2O <=> Cytidine + Orthophosphate (R00511, EC 3.1.3.5). Catalysed by 5'-nucleotidase: yhcR; 5'-nucleotidase: hdpA.
  Cytidine <=> Uridine. Cytidine + H2O <=> Uridine + Ammonia (R01878, EC 3.5.4.5). Catalysed by cytidine deaminase: cdd (HUW46_02845).
  Uracil <=> Cytosine. Cytosine + H2O <=> Uracil + Ammonia (R00974, EC 3.5.4.1). Catalysed by cytosine/creatinine deaminase: tadA_2 (HUW46_07993).
  Uracil <=> Pseudouridine 5'-phosphate. Uracil + D-Ribose 5-phosphate <=> Pseudouridine 5'-phosphate + H2O (R01055, EC 4.2.1.70). Catalysed by pseudouridylate synthase: psuG (HUW46_07015).
  CDP <=> CMP. ATP + CMP <=> ADP + CDP (R00512, EC 2.7.4.25). Catalysed by CMP/dCMP kinase: cmk (HUW46_07125).
  dCTP <=> dUTP. dCTP + H2O <=> dUTP + Ammonia (R02325, EC 3.5.4.13). Catalysed by dCTP deaminase: dcd (HUW46_04109).
  dUDP <=> dUMP. ATP + dUMP <=> ADP + dUDP (R02098, EC 2.7.4.9). Catalysed by dTMP kinase: tmk_1, tmk_2, tmk_3, tmk_4, tmk_5, tmk_6.
  L-Lysine <=> (3S)-3,6-Diaminohexanoate (R00461, EC 5.4.3.2). Catalysed by lysine 2,3-aminomutase: HUW46_08803.
  D-Proline <=> 1-Pyrroline-2-carboxylate. D-Proline + Oxygen <=> 1-Pyrroline-2-carboxylate + Hydrogen peroxide (R02894, EC 1.4.3.3). Catalysed by D-amino-acid oxidase: aao_1, aao_2.
  Cadaverine <=> 5-Aminopentanal. Cadaverine + H2O + Oxygen <=> 5-Aminopentanal + Ammonia + Hydrogen peroxide (R06740, EC 1.4.3.21). Catalysed by primary-amine oxidase: HUW46_08821.
  L-Serine <=> D-Serine (R00589, EC 5.1.1.10). Catalysed by amino-acid racemase: ygeA.
  L-Serine <=> Dehydroalanine. L-Serine <=> Dehydroalanine + H2O (R00590, EC 4.3.1.17). Catalysed by L-serine dehydratase: sdaB.
  L-Serine <=> L-Cysteine. L-Serine + Hydrogen sulfide <=> L-Cysteine + H2O (R00891, EC 4.2.1.22). Catalysed by cystathionine beta-synthase: cysK, cbs.
  L-Serine <=> 5,10-Methylenetetrahydromethanopterin. L-Serine + 5,6,7,8-Tetrahydromethanopterin <=> 5,10-Methylenetetrahydromethanopterin + Glycine + H2O (R09099, EC 2.1.2.1). Catalysed by glycine hydroxymethyltransferase: glyA2, glyA.
  D-Glycerate <=> 2-Hydroxy-3-oxopropanoate. D-Glycerate + NAD+ <=> 2-Hydroxy-3-oxopropanoate + NADH + H+ (R01745, EC 1.1.1.60). Catalysed by 2-hydroxy-3-oxopropionate reductase: garR_2 (HUW46_06354).
  D-Glycerate <=> 2-Hydroxy-3-oxopropanoate. D-Glycerate + NADP+ <=> 2-Hydroxy-3-oxopropanoate + NADPH + H+ (R01747, EC 1.1.1.60). Catalysed by 2-hydroxy-3-oxopropionate reductase: garR_2.
  Chitin <=> N-Acetyl-D-glucosamine. Chitin + H2O <=> N-Acetyl-D-glucosamine + Chitin (R01206, EC 3.2.1.14). Catalysed by chitinase: chtA (HUW46_00913), chiA2_1 (HUW46_01806), HUW46_07385, endo_I (HUW46_08328).
  Chitosan <=> D-Glucosaminide. Chitosan + H2O <=> D-Glucosaminide + Chitosan (R02833, EC 3.2.1.132). Catalysed by chitosanase: csn (HUW46_01673).
  Chitin <=> Chitobiose. Chitin + H2O <=> Chitobiose + Chitin (R02334, EC 3.2.1.14). Catalysed by chitinase: chtA, chiA2_1, HUW46_07385, endo_I.
  Chitobiose <=> N-Acetyl-D-glucosamine. Chitobiose + H2O <=> 2 N-Acetyl-D-glucosamine (R00022, EC 3.2.1.52). Catalysed by beta-N-acetylhexosaminidase: nagZ_1 (HUW46_04830), nagZ_2 (HUW46_05622).
  Uroporphyrinogen I <=> Coproporphyrinogen I. Uroporphyrinogen I <=> Coproporphyrinogen I + 4 CO2 (R04972, EC 4.1.1.37). Catalysed by uroporphyrinogen decarboxylase: hemE.
  Heme <=> Heme O. Heme + H2O + trans,trans-Farnesyl diphosphate <=> Heme O + Diphosphate (R07411, EC 2.5.1.141). Catalysed by heme o synthase: ctaB (HUW46_07851).
  Heme O <=> Heme A. Heme O + H2O + 2 Acceptor <=> Heme A + 2 Reduced acceptor (R07412, EC 1.17.99.9). Catalysed by heme a synthase: ctaA (HUW46_07865).
  Heme <=> Biliverdin. Heme + 6 Reduced ferredoxin + 3 Oxygen + 6 H+ <=> Biliverdin + Fe2+ + CO + 6 Oxidized ferredoxin + 3 H2O (R11579, EC 1.14.15.20). Catalysed by heme oxygenase (biliverdin-producing, ferredoxin): pbsA1 (HUW46_05128).
  Hydroxyproline <=> L-1-Pyrroline-3-hydroxy-5-carboxylate. Hydroxyproline + NAD+ <=> L-1-Pyrroline-3-hydroxy-5-carboxylate + NADH + H+ (R03291, EC 1.5.1.2). Catalysed by pyrroline-5-carboxylate reductase: proC.
  Hydroxyproline <=> L-1-Pyrroline-3-hydroxy-5-carboxylate. Hydroxyproline + NADP+ <=> L-1-Pyrroline-3-hydroxy-5-carboxylate + NADPH + H+ (R03293, EC 1.5.1.2). Catalysed by pyrroline-5-carboxylate reductase: proC.
  UMP <=> Uridine. UMP + H2O <=> Uridine + Orthophosphate (R00963, EC 3.1.3.5). Catalysed by 5'-nucleotidase: yhcR; 5'-nucleotidase: hdpA.
  UMP <=> Uracil. UMP + Diphosphate <=> Uracil + 5-Phospho-alpha-D-ribose 1-diphosphate (R00966, EC 2.4.2.9). Catalysed by uracil phosphoribosyltransferase: upp (HUW46_02812); pyrimidine operon attenuation protein / uracil phosphoribosyltransferase: pyrR (HUW46_07778).
  Thiamin diphosphate <=> Thiamin monophosphate. Thiamin diphosphate + H2O <=> Thiamin monophosphate + Orthophosphate (R00615, EC 3.6.1.-). Catalysed by ribosome biogenesis GTPase / thiamine phosphate phosphatase: rsgA.
  Thiamin diphosphate <=> Thiamin triphosphate. Thiamin diphosphate + ADP <=> Thiamin triphosphate + AMP (R11319, EC 2.7.4.3). Catalysed by adenylate kinase: adk.
  1-Phosphatidyl-D-myo-inositol <=> Inositol 1-phosphate. 1-Phosphatidyl-D-myo-inositol + H2O <=> Inositol 1-phosphate + 1,2-Diacyl-sn-glycerol (R03332, EC 3.1.4.3). Catalysed by phospholipase C: plcN_1 (HUW46_07472), HUW46_07989, plcN_3 (HUW46_08793).
  Inositol 1-phosphate <=> myo-Inositol. Inositol 1-phosphate + H2O <=> myo-Inositol + Orthophosphate (R01185, EC 3.1.3.25). Catalysed by myo-inositol-1(or 4)-monophosphatase: suhB_1, suhB_2, suhB_3.
  myo-Inositol <=> 2,4,6/3,5-Pentahydroxycyclohexanone. myo-Inositol + NAD+ <=> 2,4,6/3,5-Pentahydroxycyclohexanone + NADH + H+ (R01183, EC 1.1.1.18). Catalysed by myo-inositol 2-dehydrogenase / D-chiro-inositol 1-dehydrogenase: iolG_2 (HUW46_01608).
  2,4,6/3,5-Pentahydroxycyclohexanone <=> 3D-3,5/4-Trihydroxycyclohexane-1,2-dione. 2,4,6/3,5-Pentahydroxycyclohexanone <=> 3D-3,5/4-Trihydroxycyclohexane-1,2-dione + H2O (R02782, EC 4.2.1.44). Catalysed by inosose dehydratase: iolE_1 (HUW46_01610).
  1-Phosphatidyl-D-myo-inositol <=> Phosphatidyl-myo-inositol monomannoside. GDP-D-mannose + 1-Phosphatidyl-D-myo-inositol <=> GDP + Phosphatidyl-myo-inositol monomannoside (R12038, EC 2.4.1.345). Catalysed by phosphatidyl-myo-inositol alpha-mannosyltransferase: pimA (HUW46_07646).
  Triacylated phosphatidyl-myo-inositol monomannoside <=> Triacylated phosphatidyl-myo-inositol dimannoside. GDP-D-mannose + Triacylated phosphatidyl-myo-inositol monomannoside <=> GDP + Triacylated phosphatidyl-myo-inositol dimannoside (R12041, EC 2.4.1.346). Catalysed by phosphatidyl-myo-inositol dimannoside synthase: pimB_1 (HUW46_01549).
